iSynCJ816 (knicos/GEM): Phenylalanine tyrosine and tryptophan biosynthesis
Organism: Synechocystis sp. PCC 6803
35 reactions and 33 genes.

1. phenylalanine transaminase, EC 2.6.1.58
   2-Oxoglutarate + L-Phenylalanine <-> L-Glutamate + Phenylpyruvate  (cytosol)
   Genes: sll0402 or sll1958 or slr0036

2. tyrosine transaminase, EC 2.6.1.5
   2-Oxoglutarate + L-Tyrosine <-> 3-(4-Hydroxyphenyl)pyruvate + L-Glutamate  (cytosol)
   Genes: sll0402 or sll1958 or slr0036

3. 4-Hydroxyphenylpyruvate oxygen oxidoreductase, EC 1.13.11.27
   3-(4-Hydroxyphenyl)pyruvate + Oxygen -> CO2 + Homogentisate  (cytosol)
   Genes: slr0090

4. Phenylpyruvate oxygen oxidoreductase (hydroxylating,decarboxylating), EC 1.13.11.27
   Oxygen + Phenylpyruvate -> CO2 + 2-Hydroxyphenylacetate  (cytosol)
   Genes: slr0090

5. 2--hydroxyphenylacetate hydroxylase, EC 1.14.13.-
   2-Hydroxyphenylacetate + Oxygen + NADH + H+ -> NAD+ + Homogentisate + H2O  (cytosol)

6. 3-deoxy-D-arabino-heptulosonate 7-phosphate synthetase, EC 4.1.2.15
   D-Erythrose 4-phosphate + H2O + Phosphoenolpyruvate -> 2-Dehydro-3-deoxy-D-arabino-heptonate 7-phosphate + Orthophosphate  (cytosol)
   Genes: sll0934

7. 3-dehydroquinate synthase, EC 4.2.3.4
   2-Dehydro-3-deoxy-D-arabino-heptonate 7-phosphate -> 3-Dehydroquinate + Orthophosphate  (cytosol)
   Genes: slr2130

8. 3-dehydroquinate dehydratase, irreversible, EC 4.2.1.10
   3-Dehydroquinate -> 3-Dehydroshikimate + H2O  (cytosol)
   Genes: sll1112

9. shikimate dehydrogenase, EC 1.1.1.25
   3-Dehydroshikimate + H+ + NADPH <-> NADP+ + Shikimate  (cytosol)
   Genes: slr1559

10. shikimate kinase, EC 2.7.1.71
   ATP + Shikimate -> ADP + H+ + Shikimate 3-phosphate  (cytosol)
   Genes: sll1669

11. 3-phosphoshikimate 1-carboxyvinyltransferase, irreversible, EC 2.5.1.19
   Phosphoenolpyruvate + Shikimate 3-phosphate <-> 5-O-(1-Carboxyvinyl)-3-phosphoshikimate + Orthophosphate  (cytosol)
   Genes: slr0444

12. chorismate synthase, EC 4.2.3.5
   5-O-(1-Carboxyvinyl)-3-phosphoshikimate -> Chorismate + Orthophosphate  (cytosol)
   Genes: sll1747

13. anthranilate synthase, EC 4.1.3.27
   Chorismate + L-Glutamine -> Anthranilate + L-Glutamate + H+ + Pyruvate  (cytosol)
   Genes: slr0055 and slr0738

14. anthranilate phosphoribosyltransferase, EC 2.4.2.18
   Anthranilate + 5-Phospho-alpha-D-ribose 1-diphosphate -> Diphosphate + N-(5-Phospho-D-ribosyl)anthranilate  (cytosol)
   Genes: slr1867

15. phosphoribosylanthranilate isomerase (irreversible), EC 5.3.1.24
   N-(5-Phospho-D-ribosyl)anthranilate -> 1-(2-Carboxyphenylamino)-1-deoxy-D-ribulose 5-phosphate  (cytosol)
   Genes: sll0356

16. indole-3-glycerol-phosphate synthase, EC 4.1.1.48
   1-(2-Carboxyphenylamino)-1-deoxy-D-ribulose 5-phosphate + H+ -> Indoleglycerol phosphate + CO2 + H2O  (cytosol)
   Genes: slr0546

17. tryptophan synthase, EC 4.1.2.8
   Indoleglycerol phosphate -> D-Glyceraldehyde 3-phosphate + Indole  (cytosol)
   Genes: slr0543 and slr0966

18. tryptophan synthase, EC 4.2.1.122
   Indole + L-Serine <-> H2O + L-Tryptophan  (cytosol)
   Genes: slr0543 and slr0966

19. Tryptophanyl-tRNA synthetase, EC 6.1.1.2
   ATP + tRNA(Trp) + L-Tryptophan -> AMP + Diphosphate + L-Tryptophanyl-tRNA(Trp)  (cytosol)
   Genes: slr1884

20. anthranilate synthase (NH3), EC 4.1.3.27
   Chorismate + Ammonia -> Anthranilate + H2O + Pyruvate  (cytosol)
   Genes: slr0055 and slr0738

21. chorismate mutase, EC 5.4.99.5
   Chorismate -> Prephenate  (cytosol)
   Genes: sll0109

22. prephenate dehydratase, EC 4.2.1.51
   H+ + Prephenate -> CO2 + H2O + Phenylpyruvate  (cytosol)
   Genes: sll1662

23. prephenate dehydrogenase, EC 1.3.1.12
   NAD+ + Prephenate -> 3-(4-Hydroxyphenyl)pyruvate + CO2 + NADH  (cytosol)
   Genes: slr2081

24. catalase, EC 1.11.1.6
   2 Hydrogen peroxide -> 2 H2O + Oxygen  (cytosol)
   Genes: sll1987

25. Phenylalanyl-tRNA synthetase, EC 6.1.1.20
   ATP + L-Phenylalanine + tRNA(Phe) <-> AMP + L-Phenylalanyl-tRNA(Phe) + Diphosphate  (cytosol)
   Genes: sll0454 and sll1553

26. amidase, EC 3.5.1.4
   H2O + (Indol-3-yl)acetamide -> H+ + Indole-3-acetate + Ammonia  (cytosol)
   Genes: sll0828

27. tyrosyl-tRNA synthetase, EC 6.1.1.1
   ATP + tRNA(Tyr) + L-Tyrosine -> AMP + Diphosphate + L-Tyrosyl-tRNA(Tyr)  (cytosol)
   Genes: slr1031 or ssr1720

28. 3-Indoleacetonitrile aminohydrolase, EC 3.5.5.1
   H2O + 3-Indoleacetonitrile -> H+ + Indole-3-acetate + Ammonia  (cytosol)
   Genes: sll0784

29. 4a-hydroxytetrahydrobiopterin dehydratase, EC 4.2.1.96
   4a-Hydroxytetrahydrobiopterin <-> Dihydrobiopterin + H2O  (cytosol)
   Genes: ssl2296

30. aldehyde dehydrogenase (indole-3-acetaldehyde, NAD), EC 1.2.1.19
   H2O + NAD+ + Indole-3-acetaldehyde -> 2 H+ + Indole-3-acetate + NADH  (cytosol)
   Genes: slr0091

31. 3,4-Dihydroxyphenylethyleneglycol_NAD+ oxidoreductase, EC 1.1.1.1
   H+ + 3,4-Dihydroxymandelaldehyde + NADH <-> 3,4-Dihydroxyphenylethyleneglycol + NAD+  (cytosol)
   Genes: sll0990

32. L-phenylalanine oxidoreductase (decarboxylating), EC 1.13.12.9
   L-Phenylalanine + Oxygen -> 2-Phenylacetamide + CO2 + H2O  (cytosol)

33. amidase, EC 3.5.1.4
   H2O + 2-Phenylacetamide -> H+ + Ammonia + Phenyl acetate  (cytosol)
   Genes: sll0828

34. phenylacetate---CoA ligase, EC 6.2.1.30
   ATP + CoA + Phenyl acetate -> AMP + H+ + Phenylacetyl-CoA + Diphosphate  (cytosol)
   Genes: sll8012

35. phenylacetate 2-hydroxylase, EC 1.14.13.-
   Phenyl acetate + H2O -> H+ + 2-Hydroxyphenylacetate  (cytosol)

Genes: sll0402, sll1958, slr0036, sll0934, slr2130, sll1112, slr1559, sll1669, slr0444, sll1747, slr0055, slr0738, slr1867, sll0356, slr0546, slr0543, slr0966, sll0109, sll1662, slr2081, sll1987, slr0090, sll0454, sll1553, sll0828, slr1031, ssr1720, slr1884, sll8012, sll0784, ssl2296, slr0091, sll0990